# De Novo Triacylglycerol Biosynthesis TG(20:0/20:1(11Z)/18:1(11Z)) (PW170739)

Organism: Rattus norvegicus
Category: Metabolic
Propagated by homology from PW019993

## Summary
A triglyceride (TG, triacylglycerol, TAG, or triacylglyceride) is an ester derived from glycerol and three fatty acids. Triglycerides are the main constituents of body fat in humans and other animals, as well as vegetable fat. They are also present in the blood to enable the bidirectional transference of adipose fat and blood glucose from the liver, and are a major component of human skin oils. (Wikipedia) De novo biosynthesis of triglycerides is also known as the phosphatidic acid pathway, and it is mainly associated with the liver and adipose tissue. All membrane-localized enzymes are coloured dark green in the image. First, dihydroxyacetone phosphate (or glycerone phosphate) from glycolysis is used by the cytosolic enzyme glycerol-3-phosphate dehydrogenase [NAD(+)] to synthesize sn-glycerol 3-phosphate. Second, the mitochondrial outer membrane enzyme glycerol-3-phosphate acyltransferase esterifies an acyl-group to the sn-1 position of sn-glycerol 3-phosphate to form 1-acyl-sn-glycerol 3-phosphate (lysophosphatidic acid or LPA). The next three steps are localized to the endoplasmic reticulum membrane. The enzyme 1-acyl-sn-glycerol-3-phosphate acyltransferase converts LPA into phosphatidic acid (1,2-diacyl-sn-glycerol 3-phosphate) by esterifying an acyl-group to the sn-2 position of the glycerol backbone. Next, magnesium-dependent phosphatidate phosphatase catalyzes the conversion of phosphatidic acid into diacylglycerol. Last, the enzyme diacylglycerol O-acyltransferase synthesizes triacylglycerol from diacylglycerol and a fatty acyl-CoA.

## Proteins
Glycerol-3-phosphate dehydrogenase [NAD(+)], cytoplasmic (Gpd1, Q5I0F4)

## Metabolites
cis-Vaccenoyl-CoA; Coenzyme A; DG(20:0/20:1(11Z)/0:0); Dihydroxyacetone phosphate; Eicosanoyl-CoA; Glycerol 3-phosphate; Gondoyl-CoA; Hydrogen Ion; LysoPA(20:0/0:0); NAD; NADH; PA(20:0/20:1(11Z)); Phosphate; TG(20:0/20:1(11Z)/18:1(11Z)); Water

## Reactions among these elements
1. Dihydroxyacetone phosphate + NADH => Glycerol 3-phosphate + NAD; catalysed by Glycerol-3-phosphate dehydrogenase [NAD(+)], cytoplasmic
2. Eicosanoyl-CoA + Glycerol 3-phosphate => Coenzyme A + LysoPA(20:0/0:0); catalysed by Glycerol-3-phosphate acyltransferase (Gpat2)
3. LysoPA(20:0/0:0) + Gondoyl-CoA => Coenzyme A + PA(20:0/20:1(11Z)); catalysed by 1-Acyl-sn-glycerol-3-phosphate acyltransferase
4. PA(20:0/20:1(11Z)) + Water => DG(20:0/20:1(11Z)/0:0) + Phosphate; catalysed by Phosphatidate phosphatase
5. DG(20:0/20:1(11Z)/0:0) + cis-Vaccenoyl-CoA => TG(20:0/20:1(11Z)/18:1(11Z)) + Coenzyme A; catalysed by Diacylglycerol O-acyltransferase